# Taurine and hypotaurine metabolism - Bacillus cereus FT9
KEGG pathway bcef00430
Organism: Bacillus cereus FT9 (Prokaryotes > Bacteria > Bacilli > Bacillus)
Derived from the reference map by orthology, which does not show that the pathway is active here.
Class: Metabolism > Metabolism of other amino acids

[Reactions]
- Acetyl-CoA <=> Acetyl phosphate. Acetyl-CoA + Orthophosphate <=> CoA + Acetyl phosphate (R00230, EC 2.3.1.8). Catalysed by phosphate acetyltransferase: BcrFT9_04325.
- L-Cysteate => Taurine. L-Cysteate <=> Taurine + CO2 (R01682, EC 4.1.1.15). Catalysed by glutamate decarboxylase: BcrFT9_02099.
- L-Glutamate => 2-Oxoglutarate. L-Glutamate + NAD+ + H2O <=> 2-Oxoglutarate + Ammonia + NADH + H+ (R00243, EC 1.4.1.2). Catalysed by glutamate dehydrogenase: BcrFT9_01270.
- Taurine + Pyruvate <=> Sulfoacetaldehyde + L-Alanine (R05652, EC 2.6.1.77). Catalysed by taurine-pyruvate aminotransferase: BcrFT9_01357.
- L-Alanine <=> Pyruvate. L-Alanine + NAD+ + H2O <=> Pyruvate + Ammonia + NADH + H+ (R00396, EC 1.4.1.1). Catalysed by alanine dehydrogenase: BcrFT9_03667, BcrFT9_00558.
- 3-Sulfino-L-alanine => Hypotaurine. 3-Sulfino-L-alanine <=> Hypotaurine + CO2 (R02466, EC 4.1.1.15). Catalysed by glutamate decarboxylase: BcrFT9_02099.
